# Cardiolipin Biosynthesis CL(i-15:0/a-21:0/i-24:0/25:0) (SMP0425459)

Organism: Mus musculus
Category: Metabolite Pathway / Metabolic

## Description
Cardiolipin (CL) is an important component of the inner mitochondrial membrane where it constitutes about 20% of the total lipid composition. It is essential for the optimal function of numerous enzymes that are involved in mitochondrial energy metabolism (Wikipedia). Cardiolipin biosynthesis occurs mainly in the mitochondria, but there also exists an alternative synthesis route for CDP-diacylglycerol that takes place in the endoplasmic reticulum. This second route may supplement this pathway. All membrane-localized enzymes are coloured dark green in the image. First, dihydroxyacetone phosphate (or glycerone phosphate) from glycolysis is used by the cytosolic enzyme glycerol-3-phosphate dehydrogenase [NAD(+)] to synthesize sn-glycerol 3-phosphate. Second, the mitochondrial outer membrane enzyme glycerol-3-phosphate acyltransferase esterifies an acyl-group to the sn-1 position of sn-glycerol 3-phosphate to form 1-acyl-sn-glycerol 3-phosphate (lysophosphatidic acid or LPA). Third, the enzyme 1-acyl-sn-glycerol-3-phosphate acyltransferase converts LPA into phosphatidic acid (PA or 1,2-diacyl-sn-glycerol 3-phosphate) by esterifying an acyl-group to the sn-2 position of the glycerol backbone. PA is then transferred to the inner mitochondrial membrane to continue cardiolipin synthesis. Fourth, magnesium-dependent phosphatidate cytidylyltransferase catalyzes the conversion of PA into CDP-diacylglycerol. Fifth, CDP-diacylglycerol--glycerol-3-phosphate 3-phosphatidyltransferase synthesizes phosphatidylglycerophosphate (PGP). Sixth, phosphatidylglycerophosphatase and protein-tyrosine phosphatase dephosphorylates PGP to form phosphatidylglycerol (PG). Last, cardiolipin synthase catalyzes the synthesis of cardiolipin by transferring a phosphatidyl group from a second CDP-diacylglycerol to PG. It requires a divalent metal cation cofactor.

## Reactions among these elements
1. Dihydroxyacetone phosphate + NADH => Glycerol 3-phosphate + NAD; catalyst: Glycerol-3-phosphate dehydrogenase [NAD(+)], cytoplasmic (Gpd1)
2. Isopentadecanoyl-CoA + Glycerol 3-phosphate => Coenzyme A + LysoPA(i-15:0/0:0); catalyst: Glycerol-3-phosphate acyltransferase

## Proteins
Glycerol-3-phosphate dehydrogenase [NAD(+)], cytoplasmic (Gpd1, P13707); 1-Acyl-sn-glycerol-3-phosphate acyltransferase epsilon (Agpat5, Q9D1E8); Phosphatidate cytidylyltransferase 2 (Cds2, Q99L43); CDP-diacylglycerol--glycerol-3-phosphate 3-phosphatidyltransferase, mitochondrial (Pgs1, Q8BHF7); Phosphatidylglycerophosphatase and protein-tyrosine phosphatase 1 (Ptpmt1, Q66GT5)

## Metabolites
Anteisoheneicosanoyl-CoA; CDP-DG(i-15:0/a-21:0); Cytidine monophosphate; Cytidine triphosphate; Dihydroxyacetone phosphate; Glycerol 3-phosphate; Isopentadecanoyl-CoA; LysoPA(i-15:0/0:0); NAD; NADH; PG(16:0/16:0)

## References
PMID 3027100, PMID 3755721, PMID 3015943, PMID 1721057, PMID 16682971, PMID 16141072